Leptolyngbya_sp.O-77 (paromita98/RECONSTRUCTION-OF-GENOME-SCALE-METABOLIC-MODEL): L-glutamate degradation II
Organism: an organism or community that the file does not name
8 reactions and 5 genes.

1. L-Aspartate:2-oxoglutarate aminotransferase (rxn00260_c0), EC 2.6.1.1
   2-Oxoglutarate + L-Aspartate ⇌ L-Glutamate + Oxaloacetate  (cytosol)
   Genes: NZ_AP017367_1_1030362_1029211

2. L-Phenylalanine:2-oxoglutarate aminotransferase (rxn00493_c0), EC 2.6.1.1, 2.6.1.57, 2.6.1.27
   2-Oxoglutarate + L-Phenylalanine ⇌ L-Glutamate + Phenylpyruvate  (cytosol)
   Genes: NZ_AP017367_1_1030362_1029211 or NZ_AP017367_1_4654066_4652891 or NZ_AP017367_1_504158_505339

3. L-Tyrosine:2-oxoglutarate aminotransferase (rxn00527_c0), EC 2.6.1.1
   2-Oxoglutarate + L-Tyrosine ⇌ L-Glutamate + p-hydroxyphenylpyruvate  (cytosol)
   Genes: NZ_AP017367_1_1030362_1029211 or NZ_AP017367_1_4654066_4652891 or NZ_AP017367_1_504158_505339

4. L-Cysteine:2-oxoglutarate aminotransferase (rxn00647_c0), EC 2.6.1.1
   2-Oxoglutarate + L-Cysteine ⇌ L-Glutamate + Mercaptopyruvate  (cytosol)
   Genes: NZ_AP017367_1_1030362_1029211 or NZ_AP017367_1_2435402_2436535

5. L-Cysteate:2-oxoglutarate aminotransferase (rxn01757_c0), EC 2.6.1.1
   2-Oxoglutarate + L-Cysteate ⇌ L-Glutamate + 3-Sulfopyruvate  (cytosol)
   Genes: NZ_AP017367_1_1030362_1029211

6. 3-Sulfino-L-alanine:2-oxoglutarate aminotransferase (rxn01906_c0), EC 2.6.1.1
   2-Oxoglutarate + 3-Sulfinoalanine ⇌ L-Glutamate + 3-Sulfinopyruvate  (cytosol)
   Genes: NZ_AP017367_1_1030362_1029211

7. L-erythro-4-Hydroxyglutamate:2-oxoglutarate aminotransferase (rxn15507_c0), EC 2.6.1.1
   2-Oxoglutarate + (2S,4R)-2-amino-4-hydroxypentanedioate ⇌ L-Glutamate + (2R)-2-hydroxy-4-oxopentanedioate  (cytosol)
   Genes: NZ_AP017367_1_1030362_1029211

8. L-Aspartate ammonia-lyase (rxn00347_c0), EC 4.3.1.1
   L-Aspartate → NH3 + Fumarate  (cytosol)
   Genes: NZ_AP017367_1_2391828_2390440